Cardiolipin Biosynthesis CL(a-13:0/18:0/18:0/25:0) (SMP0319935)

Organism: Mus musculus
Category: Metabolite Pathway / Metabolic

Summary:
Cardiolipin (CL) is an important component of the inner mitochondrial membrane where it constitutes about 20% of the total lipid composition. It is essential for the optimal function of numerous enzymes that are involved in mitochondrial energy metabolism (Wikipedia). Cardiolipin biosynthesis occurs mainly in the mitochondria, but there also exists an alternative synthesis route for CDP-diacylglycerol that takes place in the endoplasmic reticulum. This second route may supplement this pathway. All membrane-localized enzymes are coloured dark green in the image. First, dihydroxyacetone phosphate (or glycerone phosphate) from glycolysis is used by the cytosolic enzyme glycerol-3-phosphate dehydrogenase [NAD(+)] to synthesize sn-glycerol 3-phosphate. Second, the mitochondrial outer membrane enzyme glycerol-3-phosphate acyltransferase esterifies an acyl-group to the sn-1 position of sn-glycerol 3-phosphate to form 1-acyl-sn-glycerol 3-phosphate (lysophosphatidic acid or LPA). Third, the enzyme 1-acyl-sn-glycerol-3-phosphate acyltransferase converts LPA into phosphatidic acid (PA or 1,2-diacyl-sn-glycerol 3-phosphate) by esterifying an acyl-group to the sn-2 position of the glycerol backbone. PA is then transferred to the inner mitochondrial membrane to continue cardiolipin synthesis. Fourth, magnesium-dependent phosphatidate cytidylyltransferase catalyzes the conversion of PA into CDP-diacylglycerol. Fifth, CDP-diacylglycerol--glycerol-3-phosphate 3-phosphatidyltransferase synthesizes phosphatidylglycerophosphate (PGP). Sixth, phosphatidylglycerophosphatase and protein-tyrosine phosphatase dephosphorylates PGP to form phosphatidylglycerol (PG). Last, cardiolipin synthase catalyzes the synthesis of cardiolipin by transferring a phosphatidyl group from a second CDP-diacylglycerol to PG. It requires a divalent metal cation cofactor.

References:
PMID 3027100, PMID 3755721, PMID 3015943, PMID 1721057, PMID 16682971, PMID 16141072